pyrimidine conversions in Xylella fastidiosa 9a5c
Subsystem of Xylella_fastidiosa_9a5c_SEED_model (yw595/SEED), a genome-scale metabolic model of Xylella fastidiosa 9a5c. It holds 20 reactions and 10 genes.

reaction | equation | compartment | EC | gene rule | PMID
rxn00708: Uridine 5'-monophosphate phosphohydrolase | H2O + UMP → Phosphate + H+ + Uridine | cytosol | 3.1.3.5 | peg.2075 | -
rxn00364: ATP:CMP phosphotransferase | ATP + CMP ⇌ ADP + CDP | cytosol | 2.7.4.14, 2.7.4.25 | peg.2425 | -
rxn00409: ATP:nucleoside-diphosphate phosphatransferase | ATP + CDP ⇌ ADP + CTP | cytosol | 2.7.4.6 | peg.455 | -
rxn00410: UTP:ammonia ligase(ADP-forming) | ATP + NH3 + UTP ⇌ ADP + Phosphate + CTP + 2 H+ | cytosol | 6.3.4.2 | peg.1284 | -
rxn00407: CTP aminohydrolase | H2O + CTP + H+ → NH3 + UTP | cytosol | 3.5.4.13 | peg.759 | -
rxn00412: UTP:ammonia ligase(ADP-forming) | H2O + ATP + L-Glutamine + UTP → ADP + Phosphate + L-Glutamate + CTP + 2 H+ | cytosol | 6.3.4.2 | peg.1284 | -
rxn00117: ATP:nucleoside-diphosphate phosphatransferase | ATP + UDP ⇌ ADP + UTP | cytosol | 2.7.4.6 | peg.455 | -
rxn00515: ATP:nucleoside-diphosphate phosphatransferase | ATP + IDP ⇌ ADP + ITP | cytosol | 2.7.4.6 | peg.455 | -
rxn01218: 2'-Deoxycytidine 5'-monophosphate phosphohydrolase | H2O + dCMP → Phosphate + H+ + Deoxycytidine | cytosol | 3.1.3.5 | peg.2075 | -
rxn01520: 5,10-Methylenetetrahydrofolate:dUMP C-methyltransferase | 5-10-Methylenetetrahydrofolate + dUMP → dTMP + Dihydrofolate | cytosol | 2.1.1.45 | peg.2318 | -
rxn01513: ATP:dTMP phosphotransferase | ATP + dTMP ⇌ ADP + dTDP | cytosol | 2.7.4.9 | peg.577 | -
rxn01512: ATP:nucleoside-diphosphate phosphatransferase | ATP + dTDP ⇌ ADP + TTP | cytosol | 2.7.4.6 | peg.455 | -
rxn01145: Thymidylate 5'-phosphohydrolase | H2O + dTMP → Phosphate + H+ + Thymidine | cytosol | 3.1.3.5 | peg.2075 | -
rxn01146: Thymidine:orthophosphate deoxyribosyltransferase | Phosphate + H+ + Thymidine ⇌ Thymine + deoxyribose-1-phosphate | cytosol | 2.4.2.2, 2.4.2.4 | (peg.1504) or (peg.1994) | -
rxn05289: TRDR | NADPH + H+ + trdox ⇌ NADP + trdrd | cytosol | 1.8.1.9 | peg.1444 | -
rxn01219: ATP:CMP phosphotransferase | ATP + dCMP ⇌ ADP + dCDP | cytosol | 2.7.4.14, 2.7.4.25 | peg.2425 | -
rxn01673: ATP:nucleoside-diphosphate phosphatransferase | ATP + dCDP ⇌ ADP + dCTP | cytosol | 2.7.4.6 | peg.455 | -
rxn01672: dCTP aminohydrolase | H2O + H+ + dCTP → NH3 + dUTP | cytosol | 3.5.4.13 | peg.759 | -
rxn01678: ATP:nucleoside-diphosphate phosphatransferase | ATP + dUDP ⇌ ADP + dUTP | cytosol | 2.7.4.6 | peg.455 | -
rxn00363: Cytidine-5'-monophosphate phosphohydrolase | H2O + CMP → Phosphate + H+ + Cytidine | cytosol | 3.1.3.5 | peg.2075 | -